# Cardiolipin Biosynthesis CL(14:0/14:0/22:6(4Z,7Z,10Z,13Z,16Z,19Z)/20:3(11Z,14Z,17Z)) (SMP0199121)

Organism: Homo sapiens
Category: Metabolic

## Summary
Cardiolipin (CL) is an important component of the inner mitochondrial membrane where it constitutes about 20% of the total lipid composition. It is essential for the optimal function of numerous enzymes that are involved in mitochondrial energy metabolism (Wikipedia). Cardiolipin biosynthesis occurs mainly in the mitochondria, but there also exists an alternative synthesis route for CDP-diacylglycerol that takes place in the endoplasmic reticulum. This second route may supplement this pathway. All membrane-localized enzymes are coloured dark green in the image. First, dihydroxyacetone phosphate (or glycerone phosphate) from glycolysis is used by the cytosolic enzyme glycerol-3-phosphate dehydrogenase [NAD(+)] to synthesize sn-glycerol 3-phosphate. Second, the mitochondrial outer membrane enzyme glycerol-3-phosphate acyltransferase esterifies an acyl-group to the sn-1 position of sn-glycerol 3-phosphate to form 1-acyl-sn-glycerol 3-phosphate (lysophosphatidic acid or LPA). Third, the enzyme 1-acyl-sn-glycerol-3-phosphate acyltransferase converts LPA into phosphatidic acid (PA or 1,2-diacyl-sn-glycerol 3-phosphate) by esterifying an acyl-group to the sn-2 position of the glycerol backbone. PA is then transferred to the inner mitochondrial membrane to continue cardiolipin synthesis. Fourth, magnesium-dependent phosphatidate cytidylyltransferase catalyzes the conversion of PA into CDP-diacylglycerol. Fifth, CDP-diacylglycerol--glycerol-3-phosphate 3-phosphatidyltransferase synthesizes phosphatidylglycerophosphate (PGP). Sixth, phosphatidylglycerophosphatase and protein-tyrosine phosphatase dephosphorylates PGP to form phosphatidylglycerol (PG). Last, cardiolipin synthase catalyzes the synthesis of cardiolipin by transferring a phosphatidyl group from a second CDP-diacylglycerol to PG. It requires a divalent metal cation cofactor.

## Proteins
Glycerol-3-phosphate dehydrogenase [NAD(+)], cytoplasmic (GPD1, P21695); 1-Acyl-sn-glycerol-3-phosphate acyltransferase epsilon (AGPAT5, Q9NUQ2); Phosphatidate cytidylyltransferase 2 (CDS2, O95674); CDP-diacylglycerol--glycerol-3-phosphate 3-phosphatidyltransferase, mitochondrial (PGS1, Q32NB8); Phosphatidylglycerophosphatase and protein-tyrosine phosphatase 1 (PTPMT1, Q8WUK0); Cardiolipin synthase (CRLS1, Q9UJA2); Glycerol-3-phosphate acyltransferase

## Genes in the diagram
GPAM

## Metabolites
CDP-DG(14:0/14:0); Coenzyme A; Cytidine monophosphate; Cytidine triphosphate; Dihydroxyacetone phosphate; Glycerol 3-phosphate; Hydrogen Ion; LysoPA(14:0/0:0); NAD; NADH; PA(14:0/14:0); PG(16:0/16:0); PGP(14:0/14:0); Phosphate; Pyrophosphate; Tetradecanoyl-CoA ; Water

## Reactions among these elements
1. Dihydroxyacetone phosphate + NADH => Glycerol 3-phosphate + NAD; catalysed by Glycerol-3-phosphate dehydrogenase [NAD(+)], cytoplasmic (GPD1)
2. CDP-DG(14:0/14:0) + Glycerol 3-phosphate => PGP(14:0/14:0) + Cytidine monophosphate; catalysed by CDP-diacylglycerol--glycerol-3-phosphate 3-phosphatidyltransferase, mitochondrial
3. Tetradecanoyl-CoA  + Glycerol 3-phosphate => Coenzyme A + LysoPA(14:0/0:0); catalysed by Glycerol-3-phosphate acyltransferase (GPAM), glycerol-3-phosphate acyltransferase
4. LysoPA(14:0/0:0) + Tetradecanoyl-CoA  => Coenzyme A + PA(14:0/14:0); catalysed by 1-Acyl-sn-glycerol-3-phosphate acyltransferase epsilon

## References
PMID 16678169, PMID 21173190, PMID 22409430, PMID 18238778, PMID 24549054, PMID 7772607, PMID 14702039, PMID 17974005